One subsystem of Lactobacillus delbrueckii subsp. bulgaricus (Tjmoutinho/Lactobacillus), a genome-scale metabolic model of Lactobacillus delbrueckii subsp. bulgaricus: 10 reactions and 10 genes.
The model file names no subsystems; reactions are grouped by the subsystem or pathway that their identifiers have in BiGG, VMH, KEGG or MetaCyc, so a group may be only a fragment of its pathway.

reaction | equation | compartment | EC | gene rule | PMID
ATP:D-ribose 5-phosphotransferase | ATP + D-Ribose <-> ADP + H+ + ribose-5-phosphate | cytosol | 2.7.1.15 | 1585_._15_._peg_._1121 or 1585_._15_._peg_._265 | -
ATP:D-ribose-5-phosphate diphosphotransferase | ATP + ribose-5-phosphate <-> AMP + H+ + PRPP | cytosol | 2.7.6.1 | 1585_._15_._peg_._647 or 1585_._15_._peg_._857 | -
ATP:(R)-glycerate 2-phosphotransferase | ATP + Glycerate <-> ADP + H+ + 2-Phospho-D-glycerate | cytosol | 2.7.1.-, 2.7.1.165, 2.7.1.31 | 1585_._15_._peg_._1440 | -
Deoxyribokinase | ADP + H+ + deoxyribose-5-phosphate <-> ATP + Thyminose | cytosol | 2.7.1.15 | 1585_._15_._peg_._1121 or 1585_._15_._peg_._265 | -
beta-D-Glucose-6-phosphate:NADP+ 1-oxoreductase | NADP + beta-D-Glucose 6-phosphate <-> NADPH + H+ + 6-phospho-D-glucono-1-5-lactone | cytosol | 1.1.1.49 | 1585_._15_._peg_._1041 | -
6-Phospho-D-glucono-1,5-lactone lactonohydrolase | H2O + 6-phospho-D-glucono-1-5-lactone -> H+ + 6-Phospho-D-gluconate | cytosol | 3.1.1.31 | 1585_._15_._peg_._209 | -
6-Phospho-D-gluconate:NADP+ 2-oxidoreductase (decarboxylating) | NADP + 6-Phospho-D-gluconate -> NADPH + CO2 + D-Ribulose5-phosphate | cytosol | 1.1.1.351, 1.1.1.44 | 1585_._15_._peg_._1290 | -
D-Ribulose-5-phosphate 3-epimerase | D-Ribulose5-phosphate <-> D-Xylulose5-phosphate | cytosol | 5.1.3.1 | 1585_._15_._peg_._264 | -
D-Xylulose 5-phosphate D-glyceraldehyde-3-phosphate-lyase (adding phosphate; acetyl-phosphate-forming) | Phosphate + D-Xylulose5-phosphate -> H2O + Glyceraldehyde3-phosphate + Acetylphosphate | cytosol | 4.1.2.22, 4.1.2.9 | 1585_._15_._peg_._260 | -
Sedoheptulose-7-phosphate:D-glyceraldehyde-3-phosphate glycolaldehyde transferase | Glyceraldehyde3-phosphate + Sedoheptulose7-phosphate -> ribose-5-phosphate + D-Xylulose5-phosphate | cytosol | 2.2.1.1 | - | -

Subsystem: Pentose phosphate pathway